One subsystem of gapfilled (petemeng/metagenomics-best-practices), a genome-scale metabolic model of an organism or community that the file does not name: 7 reactions and 6 genes.
The model file names no subsystems; reactions are grouped by the subsystem or pathway that their identifiers have in BiGG, VMH, KEGG or MetaCyc, so a group may be only a fragment of its pathway.

- Hydrogen sulfide + 2 O2 => 2 H+ + Sulfate in the cytosol. Hydrogen sulfide oxidation, spontaneous (no gene).
- H+ [periplasm] + Potassium [periplasm] => H+ [cytosol] + Potassium [cytosol]. Potassium transport in via proton symport (periplasm), encoded by SGB_008__k141_10447_3.
- Nitrous oxide [periplasm] <=> Nitrous oxide [cytosol]. Nitrious oxide transport (diffusion), spontaneous (no gene).
- Ammonium [periplasm] <=> Ammonium [cytosol]. Ammonia reversible transport (periplasm), encoded by SGB_008__k141_40050_1 (can also be spontaneous).
- O2 [periplasm] <=> O2 [cytosol]. O2 transport via diffusion (periplasm), spontaneous (no gene).
- ATP [cytosol] + H2O [cytosol] + Phosphate [periplasm] => ADP [cytosol] + H+ [cytosol] + 2 Phosphate [cytosol]. Phosphate transport via ABC system (uptake, periplasm) (EC 3.6.3.27), encoded by SGB_008__k141_26362_2 or SGB_008__k141_32366_1 or (SGB_008__k141_26362_2 and SGB_008__k141_32366_1) or (SGB_008__k141_26362_3 and SGB_008__k141_32366_1).
- ATP [cytosol] + H2O [cytosol] + Thiosulfate [periplasm] => ADP [cytosol] + H+ [cytosol] + Phosphate [cytosol] + Thiosulfate [cytosol]. Thiosulfate transport via ABC system (periplasm) (EC 3.6.3.25), encoded by SGB_008__k141_53913_1.

Genes: SGB_008__k141_10447_3, SGB_008__k141_40050_1, SGB_008__k141_26362_2, SGB_008__k141_32366_1, SGB_008__k141_26362_3, SGB_008__k141_53913_1

Subsystem: Inorganic Ion Transport and Metabolism